Path2Models BMID000000141802: Naphthalene degradation
Organism: Yersinia pestis KIM10+
2 reactions and 2 genes.
The model assigns no subsystems; reactions are grouped by the KEGG pathway of their KEGG reaction, so a group may be only a fragment of its pathway. Arrows are two-way because the pipeline did not curate directions.

1. 1-hydroxymethylnaphthalene:NAD+ oxidoreductase, EC 1.1.1.1
   H(+) + NADH(2-) + 1-naphthaldehyde ⇌ (1-naphthyl)methanol + NAD(+)  (intracellular)
   Genes: y2023 or y2667

2. (2-naphthyl)methanol:NAD+ oxidoreductase, EC 1.1.1.1, 1.1.1.90
   H(+) + NADH(2-) + 2-naphthaldehyde ⇌ (2-naphthyl)methanol + NAD(+)  (intracellular)
   Genes: y2023 or y2667

Genes: y2023, y2667